One subsystem of Path2Models BMID000000142802, a genome-scale metabolic model of Listeria monocytogenes SLCC5850: 2 reactions and 3 genes.
The model assigns no subsystems; reactions are grouped by the KEGG pathway of their KEGG reaction, so a group may be only a fragment of its pathway. Arrows are two-way because the pipeline did not curate directions.

- 2-oxoglutarate + L-tyrosine zwitterion <-> 3-(4-hydroxyphenyl)pyruvate + L-glutamate in the intracellular. L-tyrosine:2-oxoglutarate aminotransferase (EC 2.6.1.1, 2.6.1.5, 2.6.1.57, 2.6.1.9), encoded by LMOSLCC5850_1959 or LMOSLCC5850_1987.
- prephenate + NAD(+) <-> NADH(2-) + CO(2) + 3-(4-hydroxyphenyl)pyruvate in the intracellular. Prephenate:NAD+ oxidoreductase(decarboxylating) (EC 1.3.1.12, 1.3.1.43, 1.3.1.52), encoded by LMOSLCC5850_1986.

Subsystem: Novobiocin biosynthesis